# Citrate Lyase Activation (SMP0488888, PW512601)

Organism: Klebsiella pneumoniae MGH 78578
Category: Metabolite Pathway / Metabolic
Propagated by homology from SMP0002087

## Description
The citrate lyase activation starts with a 3-dephospho-CoA reacting with ATP and a hydrogen ion through a triphosphoribosyl-dephospho-CoA synthase resulting in a adenine and a 2'-(5'-triphospho-alpha-D-ribosyl)-3'-dephospho-CoA. The latter compound in turn reacts with with a citrate lyase acyl-carrier protein through a apo-citrate lyase phosphoribosyl-dephospho-CoA transferase resulting in the release of a pyrophosphate and a hydrogen ion and a holo citrate lyase acyl-carrier protein.This protein complex can either react with a hydrogen ion and a acetate resulting in the release of a water and an acetyl-holo citrate lyase acyl-carrier protein. The holo acyl-carrier protein creacts with an ATP and an acetate through a citrate lyase synthase resulting in the release of an AMP, a pyrophosphate and an acetyl-holo citrate lyase acyl-ccarrier protein. The holo citrate lyase acyl-carrier protein can also interact with an S-acetyl phosphopantethiene resulting in the release of a 4-phosphopantethiene and an acetyl-holo citrate lyase acyl-carrier protein.